A KEGG organism pathway
Organism: Providencia zhijiangensis (Prokaryotes > Bacteria > Enterobacteria > Providencia)
Genes are placed on KEGG's reference pathway by orthology. The organism may not use every step.
Only part of this genome's gene assignments is listed here.

## Reaction sequence 1 (genes listed for only part of it)
1. Pyruvate => (S)-2-Acetolactate. (S)-2-Acetolactate + CO2 <=> 2 Pyruvate (R00226, EC 2.2.1.6). Catalysed by acetolactate synthase I/II/III large subunit: ilvB (QS795_002315), ilvI (QS795_012440), ilvG (QS795_016435); acetolactate synthase I/III small subunit: ilvN (QS795_002320), ilvN (QS795_012435); acetolactate synthase II small subunit: ilvM (QS795_016430).
2. (S)-2-Acetolactate <=> 3-Hydroxy-3-methyl-2-oxobutanoic acid (R05071, EC 1.1.1.86). Catalysed by ketol-acid reductoisomerase: ilvC (QS795_016405).
3. 3-Hydroxy-3-methyl-2-oxobutanoic acid => (R)-2,3-Dihydroxy-3-methylbutanoate. (R)-2,3-Dihydroxy-3-methylbutanoate + NADP+ <=> 3-Hydroxy-3-methyl-2-oxobutanoic acid + NADPH + H+ (R04440, EC 1.1.1.86). Catalysed by ketol-acid reductoisomerase: ilvC.
Alternative to steps 2-3: (S)-2-Acetolactate => (R)-2,3-Dihydroxy-3-methylbutanoate. (R)-2,3-Dihydroxy-3-methylbutanoate + NADP+ <=> (S)-2-Acetolactate + NADPH + H+ (R04439, EC 1.1.1.86). Catalysed by ketol-acid reductoisomerase: ilvC.
4. (R)-2,3-Dihydroxy-3-methylbutanoate => 3-Methyl-2-oxobutanoic acid. (R)-2,3-Dihydroxy-3-methylbutanoate <=> 3-Methyl-2-oxobutanoic acid + H2O (R04441, EC 4.2.1.9). Catalysed by dihydroxy-acid dehydratase: ilvD (QS795_016420).
5. 3-Methyl-2-oxobutanoic acid <=> L-Valine. Reaction R01214.
6. New starting compound: 2-Oxobutanoate => (S)-2-Aceto-2-hydroxybutanoate. Pyruvate + 2-Oxobutanoate <=> (S)-2-Aceto-2-hydroxybutanoate + CO2 (R08648, EC 2.2.1.6). Catalysed by acetolactate synthase I/II/III large subunit: ilvB, ilvI, ilvG; acetolactate synthase I/III small subunit: ilvN; acetolactate synthase II small subunit: ilvM.
7. (S)-2-Aceto-2-hydroxybutanoate <=> (R)-3-Hydroxy-3-methyl-2-oxopentanoate (R05069, EC 1.1.1.86). Catalysed by ketol-acid reductoisomerase: ilvC.
8. (R)-3-Hydroxy-3-methyl-2-oxopentanoate => (R)-2,3-Dihydroxy-3-methylpentanoate. (R)-2,3-Dihydroxy-3-methylpentanoate + NADP+ <=> (R)-3-Hydroxy-3-methyl-2-oxopentanoate + NADPH + H+ (R05068, EC 1.1.1.86). Catalysed by ketol-acid reductoisomerase: ilvC.
9. (R)-2,3-Dihydroxy-3-methylpentanoate => (S)-3-Methyl-2-oxopentanoic acid. (R)-2,3-Dihydroxy-3-methylpentanoate <=> (S)-3-Methyl-2-oxopentanoic acid + H2O (R05070, EC 4.2.1.9). Catalysed by dihydroxy-acid dehydratase: ilvD.
10. (S)-3-Methyl-2-oxopentanoic acid <=> L-Isoleucine. Reaction R02199.

## Reaction sequence 2
1. Oxaloacetate + Acetyl-CoA => Citrate. Citrate + CoA <=> Acetyl-CoA + H2O + Oxaloacetate (R00351, EC 2.3.3.5). Catalysed by 2-methylcitrate synthase: prpC (QS795_012045).
2. Citrate => Isocitrate. Citrate <=> cis-Aconitate + H2O (R01325, EC 4.2.1.3). Catalysed by aconitate hydratase 2 / 2-methylisocitrate dehydratase: acnB (QS795_012255); aconitate hydratase A / 2-methylisocitrate dehydratase: acnA (QS795_008705). Then: Isocitrate <=> cis-Aconitate + H2O (R01900, EC 4.2.1.3). Catalysed by aconitate hydratase 2 / 2-methylisocitrate dehydratase: acnB; aconitate hydratase A / 2-methylisocitrate dehydratase: acnA. Alternatively: Citrate <=> Isocitrate (R01324, EC 4.2.1.3). Catalysed by aconitate hydratase 2 / 2-methylisocitrate dehydratase: acnB; aconitate hydratase A / 2-methylisocitrate dehydratase: acnA.
3. Isocitrate => 2-Oxoglutarate. Isocitrate + NADP+ <=> Oxalosuccinate + NADPH + H+ (R01899, EC 1.1.1.42). Catalysed by isocitrate dehydrogenase: icd (QS795_009835). Then: Oxalosuccinate <=> 2-Oxoglutarate + CO2 (R00268, EC 1.1.1.42). Catalysed by isocitrate dehydrogenase: icd. Alternatively: Isocitrate + NADP+ <=> 2-Oxoglutarate + CO2 + NADPH + H+ (R00267, EC 1.1.1.42). Catalysed by isocitrate dehydrogenase: icd.

## Reaction sequence 3 (genes listed for only part of it)
1. L-Glutamate => N-Acetyl-L-glutamate. Acetyl-CoA + L-Glutamate <=> CoA + N-Acetyl-L-glutamate (R00259, EC 2.3.1.1). Catalysed by amino-acid N-acetyltransferase: argA (QS795_013830).
2. N-Acetyl-L-glutamate => N-Acetyl-L-glutamate 5-phosphate. ATP + N-Acetyl-L-glutamate <=> ADP + N-Acetyl-L-glutamate 5-phosphate (R02649, EC 2.7.2.8). Catalysed by acetylglutamate kinase: argB (QS795_016825).
3. N-Acetyl-L-glutamate 5-phosphate => N-Acetyl-L-glutamate 5-semialdehyde. N-Acetyl-L-glutamate 5-semialdehyde + Orthophosphate + NADP+ <=> N-Acetyl-L-glutamate 5-phosphate + NADPH + H+ (R03443, EC 1.2.1.38). Catalysed by N-acetyl-gamma-glutamyl-phosphate reductase: argC (QS795_016830).
4. N-Acetyl-L-glutamate 5-semialdehyde => N-Acetylornithine. Reaction R02283.
5. N-Acetylornithine => L-Ornithine. N-Acetylornithine + H2O <=> Acetate + L-Ornithine (R00669, EC 3.5.1.16). Catalysed by acetylornithine deacetylase: argE (QS795_016835).

## Reaction sequence 4
1. 3-Methyl-2-oxobutanoic acid + Acetyl-CoA => alpha-Isopropylmalate. alpha-Isopropylmalate + CoA <=> Acetyl-CoA + 3-Methyl-2-oxobutanoic acid + H2O (R01213, EC 2.3.3.13). Catalysed by 2-isopropylmalate synthase: leuA (QS795_012455).
2. alpha-Isopropylmalate => (2R,3S)-3-Isopropylmalate. alpha-Isopropylmalate <=> 2-Isopropylmaleate + H2O (R03968, EC 4.2.1.33). Catalysed by 3-isopropylmalate/(R)-2-methylmalate dehydratase large subunit: leuC (QS795_012465); 3-isopropylmalate/(R)-2-methylmalate dehydratase small subunit: leuD (QS795_012470). Then: (2R,3S)-3-Isopropylmalate <=> 2-Isopropylmaleate + H2O (R04001, EC 4.2.1.33). Catalysed by 3-isopropylmalate/(R)-2-methylmalate dehydratase large subunit: leuC; 3-isopropylmalate/(R)-2-methylmalate dehydratase small subunit: leuD.
3. (2R,3S)-3-Isopropylmalate => 4-Methyl-2-oxopentanoate. (2R,3S)-3-Isopropylmalate + NAD+ <=> (2S)-2-Isopropyl-3-oxosuccinate + NADH + H+ (R04426, EC 1.1.1.85). Catalysed by 3-isopropylmalate dehydrogenase: leuB (QS795_012460). Then: 4-Methyl-2-oxopentanoate + CO2 <=> (2S)-2-Isopropyl-3-oxosuccinate (R01652). Non-enzymatic.

## Reaction sequence 5 (genes listed for only part of it)
1. Pyruvate => (R)-2-Methylmalate. Reaction R07399.
2. (R)-2-Methylmalate => 2-Methylmaleate. (R)-2-Methylmalate <=> 2-Methylmaleate + H2O (R03896, EC 4.2.1.35). Catalysed by 3-isopropylmalate/(R)-2-methylmalate dehydratase large subunit: leuC; 3-isopropylmalate/(R)-2-methylmalate dehydratase small subunit: leuD.
3. 2-Methylmaleate => D-erythro-3-Methylmalate. 2-Methylmaleate + H2O <=> D-erythro-3-Methylmalate (R03898, EC 4.2.1.35). Catalysed by 3-isopropylmalate/(R)-2-methylmalate dehydratase large subunit: leuC; 3-isopropylmalate/(R)-2-methylmalate dehydratase small subunit: leuD.
4. D-erythro-3-Methylmalate => 2-Oxobutanoate. 2-Oxobutanoate + CO2 + NADH + H+ <=> D-erythro-3-Methylmalate + NAD+ (R00994, EC 1.1.1.85). Catalysed by 3-isopropylmalate dehydrogenase: leuB.

## Further reactions
L-Aspartate => 4-Phospho-L-aspartate. ATP + L-Aspartate <=> ADP + 4-Phospho-L-aspartate (R00480, EC 2.7.2.4). Catalysed by aspartate kinase: lysC (QS795_001775).
4-Phospho-L-aspartate => L-Aspartate 4-semialdehyde. L-Aspartate 4-semialdehyde + Orthophosphate + NADP+ <=> 4-Phospho-L-aspartate + NADPH + H+ (R02291, EC 1.2.1.11). Catalysed by aspartate-semialdehyde dehydrogenase: asd (QS795_000030).
2-Oxoglutarate <=> L-Glutamate. L-Alanine + 2-Oxoglutarate <=> Pyruvate + L-Glutamate (R00258, EC 2.6.1.2). Catalysed by alanine-synthesizing transaminase: QS795_010665.
2-Oxoglutarate => Succinyl-CoA. 2-Oxoglutarate + CoA + NAD+ <=> Succinyl-CoA + CO2 + NADH + H+ (R08549, EC 1.2.1.105). Catalysed by 2-oxoglutarate dehydrogenase E1 component: sucA (QS795_004670); dihydrolipoyl dehydrogenase: lpdA (QS795_012270); 2-oxoglutarate dehydrogenase E2 component (dihydrolipoamide succinyltransferase): odhB (QS795_004675).
2-Oxoadipate => Glutaryl-CoA. 2-Oxoadipate + CoA + NAD+ <=> Glutaryl-CoA + CO2 + NADH + H+ (R01933, EC 1.2.1.-). Catalysed by dihydrolipoyl dehydrogenase: lpdA; 2-oxoglutarate dehydrogenase E2 component (dihydrolipoamide succinyltransferase): odhB.
Pyruvate => Acetyl-CoA. Pyruvate + CoA + NAD+ <=> Acetyl-CoA + CO2 + NADH + H+ (R00209, EC 1.2.1.104). Catalysed by pyruvate dehydrogenase E1 component: aceE (QS795_012280); dihydrolipoyl dehydrogenase: lpdA; pyruvate dehydrogenase E2 component (dihydrolipoyllysine-residue acetyltransferase): aceF (QS795_012275).
3-Methyl-2-oxobutanoic acid => 2-Methylpropanoyl-CoA. 3-Methyl-2-oxobutanoic acid + CoA + NAD+ <=> 2-Methylpropanoyl-CoA + CO2 + NADH + H+ (R01210, EC 1.2.1.25). Catalysed by dihydrolipoyl dehydrogenase: lpdA.
(S)-3-Methyl-2-oxopentanoic acid => (S)-2-Methylbutanoyl-CoA. (S)-3-Methyl-2-oxopentanoic acid + CoA + NAD+ <=> (S)-2-Methylbutanoyl-CoA + CO2 + NADH + H+ (R03171, EC 1.2.1.25). Catalysed by dihydrolipoyl dehydrogenase: lpdA.
alpha-Isopropylmalate => (2R,3S)-3-Isopropylmalate. (2R,3S)-3-Isopropylmalate <=> alpha-Isopropylmalate (R10170, EC 4.2.1.33). Catalysed by 3-isopropylmalate/(R)-2-methylmalate dehydratase large subunit: leuC; 3-isopropylmalate/(R)-2-methylmalate dehydratase small subunit: leuD.
(2R,3S)-3-Isopropylmalate => 4-Methyl-2-oxopentanoate. (2R,3S)-3-Isopropylmalate + NAD+ <=> 4-Methyl-2-oxopentanoate + CO2 + NADH + H+ (R10052, EC 1.1.1.85). Catalysed by 3-isopropylmalate dehydrogenase: leuB.
4-Methyl-2-oxopentanoate => 3-Methylbutanoyl-CoA. 4-Methyl-2-oxopentanoate + CoA + NAD+ <=> 3-Methylbutanoyl-CoA + CO2 + NADH + H+ (R01651, EC 1.2.1.25). Catalysed by dihydrolipoyl dehydrogenase: lpdA.
2-(2'-Methylthio)ethylmalic acid <=> 3-(2'-Methylthio)ethylmalic acid (R08620, EC 4.2.1.170). Catalysed by 3-isopropylmalate/(R)-2-methylmalate dehydratase large subunit: leuC.
2-(3'-Methylthio)propylmalic acid <=> 3-(3'-Methylthio)propylmalic acid (R08624, EC 4.2.1.170). Catalysed by 3-isopropylmalate/(R)-2-methylmalate dehydratase large subunit: leuC.
2-(4'-Methylthio)butylmalic acid <=> 3-(4'-Methylthio)butylmalic acid (R08628, EC 4.2.1.170). Catalysed by 3-isopropylmalate/(R)-2-methylmalate dehydratase large subunit: leuC.
2-(5'-Methylthio)pentylmalic acid <=> 3-(5'-Methylthio)pentylmalic acid (R08634, EC 4.2.1.170). Catalysed by 3-isopropylmalate/(R)-2-methylmalate dehydratase large subunit: leuC.
2-(6'-Methylthio)hexylmalic acid <=> 3-(6'-Methylthio)hexylmalic acid (R08641, EC 4.2.1.170). Catalysed by 3-isopropylmalate/(R)-2-methylmalate dehydratase large subunit: leuC.
2-(7'-Methylthio)heptylmalic acid <=> 3-(7'-Methylthio)heptylmalic acid (R08645, EC 4.2.1.170). Catalysed by 3-isopropylmalate/(R)-2-methylmalate dehydratase large subunit: leuC.

Name of this pathway: 2-Oxocarboxylic acid metabolism - Providencia zhijiangensis
KEGG pathway pzj01210
Class: Pathway map

## Modules complete in this genome
Valine/isoleucine biosynthesis, pyruvate => valine / 2-oxobutanoate => isoleucine (M00019)
Ornithine biosynthesis, glutamate => ornithine (M00028)
Citrate cycle, first carbon oxidation, oxaloacetate => 2-oxoglutarate (M00010)
Citrate cycle, second carbon oxidation, 2-oxoglutarate => oxaloacetate (M00011)
Leucine biosynthesis, 2-oxoisovalerate => 2-oxoisocaproate (M00432)
Pyruvate oxidation, pyruvate => acetyl-CoA (M00307)
